# Cardiolipin Biosynthesis CL(18:2(9Z,12Z)/22:5(7Z,10Z,13Z,16Z,19Z)/20:5(5Z,8Z,11Z,14Z,17Z)/16:0) (SMP0296894)

Organism: Mus musculus
Category: Metabolite Pathway / Metabolic

## Description
Cardiolipin (CL) is an important component of the inner mitochondrial membrane where it constitutes about 20% of the total lipid composition. It is essential for the optimal function of numerous enzymes that are involved in mitochondrial energy metabolism (Wikipedia). Cardiolipin biosynthesis occurs mainly in the mitochondria, but there also exists an alternative synthesis route for CDP-diacylglycerol that takes place in the endoplasmic reticulum. This second route may supplement this pathway. All membrane-localized enzymes are coloured dark green in the image. First, dihydroxyacetone phosphate (or glycerone phosphate) from glycolysis is used by the cytosolic enzyme glycerol-3-phosphate dehydrogenase [NAD(+)] to synthesize sn-glycerol 3-phosphate. Second, the mitochondrial outer membrane enzyme glycerol-3-phosphate acyltransferase esterifies an acyl-group to the sn-1 position of sn-glycerol 3-phosphate to form 1-acyl-sn-glycerol 3-phosphate (lysophosphatidic acid or LPA). Third, the enzyme 1-acyl-sn-glycerol-3-phosphate acyltransferase converts LPA into phosphatidic acid (PA or 1,2-diacyl-sn-glycerol 3-phosphate) by esterifying an acyl-group to the sn-2 position of the glycerol backbone. PA is then transferred to the inner mitochondrial membrane to continue cardiolipin synthesis. Fourth, magnesium-dependent phosphatidate cytidylyltransferase catalyzes the conversion of PA into CDP-diacylglycerol. Fifth, CDP-diacylglycerol--glycerol-3-phosphate 3-phosphatidyltransferase synthesizes phosphatidylglycerophosphate (PGP). Sixth, phosphatidylglycerophosphatase and protein-tyrosine phosphatase dephosphorylates PGP to form phosphatidylglycerol (PG). Last, cardiolipin synthase catalyzes the synthesis of cardiolipin by transferring a phosphatidyl group from a second CDP-diacylglycerol to PG. It requires a divalent metal cation cofactor.

## Reactions among these elements
1. Dihydroxyacetone phosphate + NADH => Glycerol 3-phosphate + NAD; catalyst: Glycerol-3-phosphate dehydrogenase [NAD(+)], cytoplasmic (Gpd1)
2. Linoleoyl-CoA + Glycerol 3-phosphate => Coenzyme A + LysoPA(18:2(9Z,12Z)/0:0); catalyst: Glycerol-3-phosphate acyltransferase (Gpam), glycerol-3-phosphate acyltransferase
3. LysoPA(18:2(9Z,12Z)/0:0) + Clupanodonoyl-CoA => PA(18:2(9Z,12Z)/22:5(7Z,10Z,13Z,16Z,19Z)) + Coenzyme A; catalyst: 1-Acyl-sn-glycerol-3-phosphate acyltransferase epsilon (Agpat5)
4. Cytidine triphosphate + PA(18:2(9Z,12Z)/22:5(7Z,10Z,13Z,16Z,19Z)) => Pyrophosphate + CDP-DG(18:2(9Z,12Z)/22:5(7Z,10Z,13Z,16Z,19Z)); catalyst: Phosphatidate cytidylyltransferase 2 (Cds2)
5. CDP-DG(18:2(9Z,12Z)/22:5(7Z,10Z,13Z,16Z,19Z)) + Glycerol 3-phosphate => PGP(18:2(9Z,12Z)/22:5(7Z,10Z,13Z,16Z,19Z)) + Cytidine monophosphate; catalyst: CDP-diacylglycerol--glycerol-3-phosphate 3-phosphatidyltransferase, mitochondrial (Pgs1)

## Proteins
Glycerol-3-phosphate dehydrogenase [NAD(+)], cytoplasmic (Gpd1, P13707); Glycerol-3-phosphate dehydrogenase [NAD(+)], cytoplasmic (Gpd1, Q5DTS5); 1-Acyl-sn-glycerol-3-phosphate acyltransferase epsilon (Agpat5, Q9D1E8); 1-acyl-sn-glycerol-3-phosphate acyltransferase epsilon (Agpat5, Q8CGN6); Phosphatidate cytidylyltransferase 2 (Cds2, Q99L43); Phosphatidate cytidylyltransferase 2 (Cds2, Q6NSU1); CDP-diacylglycerol--glycerol-3-phosphate 3-phosphatidyltransferase, mitochondrial (Pgs1, Q8BHF7); CDP-diacylglycerol--glycerol-3-phosphate 3-phosphatidyltransferase, mitochondrial (Pgs1, Q8R4R7); Phosphatidylglycerophosphatase and protein-tyrosine phosphatase 1 (Ptpmt1, Q66GT5); Phosphatidylglycerophosphatase and protein-tyrosine phosphatase 1 (Ptpmt1, Q9D622); Glycerol-3-phosphate acyltransferase; Cardiolipin synthase

## Genes in the diagram
Gpam, Crls1

## Metabolites
CDP-DG(18:2(9Z,12Z)/22:5(7Z,10Z,13Z,16Z,19Z)); Clupanodonoyl-CoA; Coenzyme A; Cytidine monophosphate; Cytidine triphosphate; Dihydroxyacetone phosphate; Glycerol 3-phosphate; Hydrogen Ion; Linoleoyl-CoA; LysoPA(18:2(9Z,12Z)/0:0); NAD; NADH; PA(18:2(9Z,12Z)/22:5(7Z,10Z,13Z,16Z,19Z)); PG(16:0/16:0); PGP(18:2(9Z,12Z)/22:5(7Z,10Z,13Z,16Z,19Z)); Phosphate; Pyrophosphate; Water

## References
PMID 3027100, PMID 3755721, PMID 3015943, PMID 1721057, PMID 16682971, PMID 16141072